gondoate biosynthesis (anaerobic) in an organism or community that the file does not name
Subsystem of Leptolyngbya_sp.O-77 (paromita98/RECONSTRUCTION-OF-GENOME-SCALE-METABOLIC-MODEL), a genome-scale metabolic model of an organism or community that the file does not name. It holds 57 reactions and 6 genes.

reaction | equation | compartment | EC | gene rule | PMID
Dodecanoyl-[acyl-carrier protein]:malonyl-CoA C-acyltransferase(decarboxylating, oxoacyl- and enoyl-reducing) | H+ + NADH + (2E)-Dodecenoyl-[acp] => NAD + Dodecanoyl-ACP | cytosol | 1.3.1.9 | NZ_AP017367_1_1185287_1186063 or NZ_AP017367_1_648663_650432 | -
dodecanoyl-[acyl-carrier-protein]:malonyl-[acyl-carrier-protein] C-acyltransferase (decarboxylating) | H+ + Dodecanoyl-ACP + Malonyl-acyl-carrierprotein- => CO2 + 3-oxotetradecanoyl-acp + ACP | cytosol | 2.3.1.179, 2.3.1.41 | NZ_AP017367_1_3902520_3903743 or NZ_AP017367_1_648663_650432 or NZ_AP017367_1_808403_807441 | -
(3R)-3-Hydroxytetradecanoyl-[acyl-carrier-protein]:NADP+ oxidoreductase | NADP + HMA <=> H+ + NADPH + 3-oxotetradecanoyl-acp | cytosol | 1.1.1.100 | NZ_AP017367_1_3282122_3281394 or NZ_AP017367_1_648663_650432 | -
(3R)-3-Hydroxybutanoyl-[acyl-carrier-protein] hydro-lyase | (R)-3-Hydroxybutanoyl-[acyl-carrier protein] => H2O + But-2-enoyl-[acyl-carrier protein] | cytosol | 4.2.1.59, 4.2.1.58, 4.2.1.60, 4.2.1.61 | NZ_AP017367_1_259765_259325 | -
Butyryl-[acyl-carrier protein]:malonyl-CoA C-acyltransferase(decarboxylating, oxoacyl- and enoyl-reducing) | H+ + NADH + But-2-enoyl-[acyl-carrier protein] => NAD + Butyryl-ACP | cytosol | 1.3.1.9 | NZ_AP017367_1_1185287_1186063 or NZ_AP017367_1_648663_650432 | -
butyryl-[acyl-carrier protein]:malonyl-[acyl-carrier-protein] C-acyltransferase (decarboxylating) | H+ + Butyryl-ACP + Malonyl-acyl-carrierprotein- => CO2 + 3-Oxohexanoyl-[acp] + ACP | cytosol | 2.3.1.179, 2.3.1.41 | NZ_AP017367_1_3902520_3903743 or NZ_AP017367_1_648663_650432 or NZ_AP017367_1_808403_807441 | -
(3R)-3-Hydroxyhexanoyl-[acyl-carrier-protein]:NADP+ oxidoreductase | NADP + D-3-Hydroxyhexanoyl-[acp] <=> H+ + NADPH + 3-Oxohexanoyl-[acp] | cytosol | 1.1.1.100 | NZ_AP017367_1_3282122_3281394 or NZ_AP017367_1_648663_650432 | -
3-hydroxyacyl-[acyl-carrier-protein] dehydratase (n-C4:0) | (R)-3-Hydroxyacyl-[acyl-carrier protein] <=> H2O + But-2-enoyl-[acyl-carrier protein] | cytosol | 4.2.1.59, 4.2.1.58, 4.2.1.60, 4.2.1.61 | NZ_AP017367_1_259765_259325 | -
(3R)-3-Hydroxybutanoyl-[acyl-carrier-protein] hydro-lyase | D-3-Hydroxyhexanoyl-[acp] <=> H2O + (2E)-Hexenoyl-[acp] | cytosol | 2.3.1.86 | NZ_AP017367_1_259765_259325 or NZ_AP017367_1_648663_650432 | -
Hexanoyl-[acyl-carrier protein]:malonyl-CoA C-acyltransferase(decarboxylating, oxoacyl- and enoyl-reducing) | H+ + NADH + (2E)-Hexenoyl-[acp] => NAD + Hexanoyl-ACP | cytosol | 1.3.1.9 | NZ_AP017367_1_1185287_1186063 or NZ_AP017367_1_648663_650432 | -
hexanoyl-[acyl-carrier protein]:malonyl-[acyl-carrier-protein] C-acyltransferase (decarboxylating) | H+ + Hexanoyl-ACP + Malonyl-acyl-carrierprotein- => CO2 + 3-oxooctanoyl-acp + ACP | cytosol | 2.3.1.179, 2.3.1.41 | NZ_AP017367_1_3902520_3903743 or NZ_AP017367_1_648663_650432 or NZ_AP017367_1_808403_807441 | -
(3R)-3-Hydroxyoctanoyl-[acyl-carrier-protein]:NADP+ oxidoreductase | NADP + (R)-3-Hydroxyoctanoyl-[acyl-carrier protein] <=> H+ + NADPH + 3-oxooctanoyl-acp | cytosol | 1.1.1.100 | NZ_AP017367_1_3282122_3281394 or NZ_AP017367_1_648663_650432 | -
(3R)-3-Hydroxypalmitoyl-[acyl-carrier-protein] hydro-lyase | R-3-hydroxypalmitoyl-acyl-carrierprotein- <=> H2O + (2E)-Hexadecenoyl-[acp] | cytosol | 2.3.1.86 | NZ_AP017367_1_259765_259325 or NZ_AP017367_1_648663_650432 | -
Hexadecanoyl-[acyl-carrier protein]:malonyl-CoA C-acyltransferase(decarboxylating, oxoacyl- and enoyl-reducing) | H+ + NADH + (2E)-Hexadecenoyl-[acp] => NAD + hexadecanoyl-acp | cytosol | 1.3.1.9 | NZ_AP017367_1_1185287_1186063 or NZ_AP017367_1_648663_650432 | -
trans hexadecenoyl-[acp] reductase | H+ + NADH + (2E)-Hexadecenoyl-[acp] => NAD + Palmitoyl-ACP | cytosol | 1.3.1.9 | NZ_AP017367_1_1185287_1186063 | -
3-oxoacyl-[acyl-carrier-protein] synthase (n-C18:0) | H+ + Malonyl-acyl-carrierprotein- + Palmitoyl-ACP => CO2 + ACP + 3-Oxooctadecanoyl-[acyl-carrier protein] | cytosol | 2.3.1.179, 2.3.1.41 | NZ_AP017367_1_3902520_3903743 | -
3-oxoacyl-[acyl-carrier-protein] reductase (n-C18:0) | H+ + NADPH + 3-Oxooctadecanoyl-[acyl-carrier protein] <=> NADP + R-3-Hydroxyoctadecanoyl-acyl-carrierprotein- | cytosol | 1.1.1.100 | NZ_AP017367_1_3282122_3281394 | -
3-hydroxyacyl-[acyl-carrier-protein] dehydratase (n-C18:0) | R-3-Hydroxyoctadecanoyl-acyl-carrierprotein- => H2O + trans-octadec-2-enoyl-[acyl-carrier protein] | cytosol | 4.2.1.59, 4.2.1.58, 4.2.1.60, 4.2.1.61 | NZ_AP017367_1_259765_259325 | -
(3R)-3-Hydroxybutanoyl-[acyl-carrier-protein] hydro-lyase | (R)-3-Hydroxyoctanoyl-[acyl-carrier protein] => H2O + (2E)-Octenoyl-[acp] | cytosol | 2.3.1.86 | NZ_AP017367_1_259765_259325 or NZ_AP017367_1_648663_650432 | -
Octanoyl-[acyl-carrier protein]:malonyl-CoA C-acyltransferase(decarboxylating, oxoacyl- and enoyl-reducing) | H+ + NADH + (2E)-Octenoyl-[acp] => NAD + Octanoyl-ACP | cytosol | 1.3.1.9 | NZ_AP017367_1_1185287_1186063 or NZ_AP017367_1_648663_650432 | -
Octanoyl-[acyl-carrier protein]:malonyl-[acyl-carrier-protein] C-acyltransferase (decarboxylating) | H+ + Octanoyl-ACP + Malonyl-acyl-carrierprotein- => CO2 + 3-oxodecanoyl-acp + ACP | cytosol | 2.3.1.179, 2.3.1.41 | NZ_AP017367_1_3902520_3903743 or NZ_AP017367_1_648663_650432 or NZ_AP017367_1_808403_807441 | -
(3R)-3-Hydroxydecanoyl-[acyl-carrier-protein]:NADP+ oxidoreductase | H+ + NADPH + 3-oxodecanoyl-acp => NADP + (R)-3-Hydroxydecanoyl-[acyl-carrier protein] | cytosol | 1.1.1.100 | NZ_AP017367_1_3282122_3281394 or NZ_AP017367_1_648663_650432 | -
(3R)-3-Hydroxybutanoyl-[acyl-carrier-protein] hydro-lyase | (R)-3-Hydroxydecanoyl-[acyl-carrier protein] <=> H2O + (2E)-Decenoyl-[acp] | cytosol | 2.3.1.86 | NZ_AP017367_1_259765_259325 or NZ_AP017367_1_648663_650432 | -
Decanoyl-[acyl-carrier protein]:malonyl-CoA C-acyltransferase(decarboxylating, oxoacyl- and enoyl-reducing) | H+ + NADH + (2E)-Decenoyl-[acp] => NAD + Decanoyl-ACP | cytosol | 1.3.1.9 | NZ_AP017367_1_1185287_1186063 or NZ_AP017367_1_648663_650432 | -
Decanoyl-[acyl-carrier protein]:malonyl-[acyl-carrier-protein] C-acyltransferase (decarboxylating) | H+ + Decanoyl-ACP + Malonyl-acyl-carrierprotein- => CO2 + 3-oxododecanoyl-acp + ACP | cytosol | 2.3.1.179, 2.3.1.41 | NZ_AP017367_1_3902520_3903743 or NZ_AP017367_1_648663_650432 or NZ_AP017367_1_808403_807441 | -
(3R)-3-Hydroxydodecanoyl-[acyl-carrier-protein]:NADP+ oxidoreductase | NADP + D-3-Hydroxydodecanoyl-[acp] <=> H+ + NADPH + 3-oxododecanoyl-acp | cytosol | 1.1.1.100 | NZ_AP017367_1_3282122_3281394 or NZ_AP017367_1_648663_650432 | -
(3R)-3-Hydroxypalmitoyl-[acyl-carrier-protein] hydro-lyase | HMA <=> H2O + (2E)-Tetradecenoyl-[acp] | cytosol | 2.3.1.86 | NZ_AP017367_1_259765_259325 or NZ_AP017367_1_648663_650432 | -
Tetradecanoyl-[acyl-carrier protein]:malonyl-CoA C-acyltransferase(decarboxylating, oxoacyl- and enoyl-reducing) | H+ + NADH + (2E)-Tetradecenoyl-[acp] => NAD + Myristoyl-ACP | cytosol | 1.3.1.9 | NZ_AP017367_1_1185287_1186063 or NZ_AP017367_1_648663_650432 | -
Tetradecanoyl-[acyl-carrier protein]:malonyl-[acyl-carrier-protein] C-acyltransferase (decarboxylating) | H+ + Myristoyl-ACP + Malonyl-acyl-carrierprotein- => CO2 + 3-oxohexadecanoyl-acp + ACP | cytosol | 2.3.1.179, 2.3.1.41 | NZ_AP017367_1_3902520_3903743 or NZ_AP017367_1_648663_650432 or NZ_AP017367_1_808403_807441 | -
(3R)-3-Hydroxypalmitoyl-[acyl-carrier-protein]:NADP+ oxidoreductase | NADP + R-3-hydroxypalmitoyl-acyl-carrierprotein- <=> H+ + NADPH + 3-oxohexadecanoyl-acp | cytosol | 1.1.1.100 | NZ_AP017367_1_3282122_3281394 or NZ_AP017367_1_648663_650432 | -
(3R)-3-Hydroxybutanoyl-[acyl-carrier protein]:NADP+ oxidoreductase | NADP + (R)-3-Hydroxybutanoyl-[acyl-carrier protein] <=> H+ + NADPH + Acetoacetyl-ACP | cytosol | 1.1.1.100 | NZ_AP017367_1_3282122_3281394 or NZ_AP017367_1_648663_650432 | -
acyl-[acyl-carrier-protein]:NAD+ oxidoreductase | H+ + NADH + trans-2,3-Dehydroacyl-[acyl-carrier protein] => NAD + Acyl-[acyl-carrier protein] | cytosol | 1.3.1.9 | NZ_AP017367_1_1185287_1186063 | -
(3R)-3-Hydroxypalmitoyl-[acyl-carrier protein] hydro-lyase | R-3-hydroxypalmitoyl-acyl-carrierprotein- <=> H2O + 2-Hexadecenoyl-[acyl-carrier protein] | cytosol | 4.2.1.59, 4.2.1.58, 4.2.1.60, 4.2.1.61 | NZ_AP017367_1_259765_259325 | -
rxn07579 | H+ + NADH + (2E)-Octadecenoyl-[acp] => NAD + Stearoyl-[acyl-carrier protein] | cytosol | 1.3.1.9 | NZ_AP017367_1_1185287_1186063 | -
3-oxoacyl-[acyl-carrier-protein] synthase (n-C12:1) | H+ + Malonyl-acyl-carrierprotein- + cis-dec-3-enoyl-[acyl-carrier protein] => CO2 + ACP + 3-oxo-cis-dodec-5-enoyl-[acyl-carrier protein] | cytosol | 2.3.1.179, 2.3.1.41 | NZ_AP017367_1_3902520_3903743 | -
3-oxoacyl-[acyl-carrier-protein] reductase (n-C12:1) | H+ + NADPH + 3-oxo-cis-dodec-5-enoyl-[acyl-carrier protein] <=> NADP + (R)-3-hydroxy-cis-dodec-5-enoyl-[acyl-carrier protein] | cytosol | 1.1.1.100 | NZ_AP017367_1_3282122_3281394 | -
3-hydroxyacyl-[acyl-carrier-protein] dehydratase (n-C12:1) | (R)-3-hydroxy-cis-dodec-5-enoyl-[acyl-carrier protein] => H2O + trans-3-cis-5-dodecenoyl-[acyl-carrier protein] | cytosol | 4.2.1.59, 4.2.1.58, 4.2.1.60, 4.2.1.61 | NZ_AP017367_1_259765_259325 | -
enoyl-[acyl-carrier-protein] reductase (NADH) (n-C12:1) | H+ + NADH + trans-3-cis-5-dodecenoyl-[acyl-carrier protein] <=> NAD + cis-dodec-5-enoyl-[acyl-carrier protein] | cytosol | 1.3.1.9 | NZ_AP017367_1_1185287_1186063 | -
3-oxoacyl-[acyl-carrier-protein] synthase (n-C14:1) | H+ + Malonyl-acyl-carrierprotein- + cis-dodec-5-enoyl-[acyl-carrier protein] => CO2 + ACP + 3-oxo-cis-myristol-7-eoyl-[acyl-carrier protein] | cytosol | 2.3.1.179, 2.3.1.41 | NZ_AP017367_1_3902520_3903743 | -
3-oxoacyl-[acyl-carrier-protein] reductase (n-C14:1) | H+ + NADPH + 3-oxo-cis-myristol-7-eoyl-[acyl-carrier protein] <=> NADP + (R)-3-hydroxy-cis-myristol-7-eoyl-[acyl-carrier protein] | cytosol | 1.1.1.100 | NZ_AP017367_1_3282122_3281394 | -
3-hydroxyacyl-[acyl-carrier-protein] dehydratase (n-C14:1) | (R)-3-hydroxy-cis-myristol-7-eoyl-[acyl-carrier protein] => H2O + trans-3-cis-7-myristoleoyl-[acyl-carrier protein] | cytosol | 4.2.1.59, 4.2.1.58, 4.2.1.60, 4.2.1.61 | NZ_AP017367_1_259765_259325 | -
enoyl-[acyl-carrier-protein] reductase (NADH) (n-C14:1) | H+ + NADH + trans-3-cis-7-myristoleoyl-[acyl-carrier protein] <=> NAD + Tetradecenoyl-ACP | cytosol | 1.3.1.9 | NZ_AP017367_1_1185287_1186063 | -
3-oxoacyl-[acyl-carrier-protein] synthase (n-C16:1) | H+ + Malonyl-acyl-carrierprotein- + Tetradecenoyl-ACP => CO2 + ACP + 3-oxo-cis-palm-9-eoyl-[acyl-carrier protein] | cytosol | 2.3.1.179, 2.3.1.41 | NZ_AP017367_1_3902520_3903743 | -
3-oxoacyl-[acyl-carrier-protein] reductase (n-C16:1) | H+ + NADPH + 3-oxo-cis-palm-9-eoyl-[acyl-carrier protein] <=> NADP + (R)-3-hydroxy-cis-palm-9-eoyl-[acyl-carrier protein] | cytosol | 1.1.1.100 | NZ_AP017367_1_3282122_3281394 | -
3-hydroxyacyl-[acyl-carrier-protein] dehydratase (n-C16:1) | (R)-3-hydroxy-cis-palm-9-eoyl-[acyl-carrier protein] => H2O + trans-3-cis-9-palmitoleoyl-[acyl-carrier protein] | cytosol | 4.2.1.59, 4.2.1.58, 4.2.1.60, 4.2.1.61 | NZ_AP017367_1_259765_259325 | -
enoyl-[acyl-carrier-protein] reductase (NADH) (n-C16:1) | H+ + NADH + trans-3-cis-9-palmitoleoyl-[acyl-carrier protein] <=> NAD + Hexadecenoyl-ACP | cytosol | 1.3.1.9 | NZ_AP017367_1_1185287_1186063 | -
3-oxoacyl-[acyl-carrier-protein] synthase (n-C18:1) | H+ + Malonyl-acyl-carrierprotein- + Hexadecenoyl-ACP => CO2 + ACP + 3-oxo-cis-vacc-11-enoyl-[acyl-carrier protein] | cytosol | 2.3.1.179, 2.3.1.41 | NZ_AP017367_1_3902520_3903743 | -
3-oxoacyl-[acyl-carrier-protein] reductase (n-C18:1) | H+ + NADPH + 3-oxo-cis-vacc-11-enoyl-[acyl-carrier protein] <=> NADP + (R)-3-hydroxy-cis-vacc-11-enoyl-[acyl-carrier protein] | cytosol | 1.1.1.100 | NZ_AP017367_1_3282122_3281394 | -
3-hydroxyacyl-[acyl-carrier-protein] dehydratase (n-C18:1) | (R)-3-hydroxy-cis-vacc-11-enoyl-[acyl-carrier protein] => H2O + trans-3-cis-11-vacceoyl-[acyl-carrier protein] | cytosol | 4.2.1.59, 4.2.1.58, 4.2.1.60, 4.2.1.61 | NZ_AP017367_1_259765_259325 | -
enoyl-[acyl-carrier-protein] reductase (NADH) (n-C18:1) | H+ + NADH + trans-3-cis-11-vacceoyl-[acyl-carrier protein] <=> NAD + Octadecenoyl-ACP | cytosol | 1.3.1.9 | NZ_AP017367_1_1185287_1186063 | -
b-ketoacyl synthetase (Iso-C14:0) | 12 H+ + 8 NADPH + 4 Malonyl-acyl-carrierprotein- + Iso-C6:0 ACP => 4 H2O + 4 CO2 + 8 NADP + 4 ACP + Iso-C14:0 ACP | cytosol | 2.3.1.179, 2.3.1.41 | NZ_AP017367_1_3902520_3903743 | -
b-ketoacyl synthetase (Iso-C15:0) | 12 H+ + 8 NADPH + 4 Malonyl-acyl-carrierprotein- + Iso-C7:0 ACP => 4 H2O + 4 CO2 + 8 NADP + 4 ACP + iso-C15:0 ACP | cytosol | 2.3.1.179, 2.3.1.41 | NZ_AP017367_1_3902520_3903743 | -
b-ketoacyl synthetase (C15:0) | 15 H+ + 10 NADPH + 5 Malonyl-acyl-carrierprotein- + Fatty Acid (n-C5:0 ACP) => 5 H2O + 5 CO2 + 10 NADP + 5 ACP + pentadecanoyl-ACP (n-C15:0ACP) | cytosol | 2.3.1.179, 2.3.1.41 | NZ_AP017367_1_3902520_3903743 | -
b-ketoacyl synthetase (Iso-C16:0) | 15 H+ + 10 NADPH + 5 Malonyl-acyl-carrierprotein- + Iso-C6:0 ACP => 5 H2O + 5 CO2 + 10 NADP + 5 ACP + Iso-C16:0 ACP | cytosol | 2.3.1.179, 2.3.1.41 | NZ_AP017367_1_3902520_3903743 | -
b-ketoacyl synthetase (C17:0) | 18 H+ + 12 NADPH + 6 Malonyl-acyl-carrierprotein- + Fatty Acid (n-C5:0 ACP) => 6 H2O + 6 CO2 + 12 NADP + 6 ACP + heptadecanoyl-ACP (n-C17:0ACP) | cytosol | 2.3.1.179, 2.3.1.41 | NZ_AP017367_1_3902520_3903743 | -
MALONYL-ACPDECARBOX-RXN | H+ + Malonyl-acyl-carrierprotein- => CO2 + Acetyl-ACP | cytosol | 2.3.1.179, 2.3.1.41 | NZ_AP017367_1_3902520_3903743 | -
Acyl-[acyl-carrier-protein]:malonyl-[acyl-carrier-protein] C-acyltransferase (decarboxylating) | H+ + Malonyl-acyl-carrierprotein- + Acetyl-ACP => CO2 + Acetoacetyl-ACP + ACP | cytosol | 2.3.1.179, 2.3.1.41 | NZ_AP017367_1_3902520_3903743 or NZ_AP017367_1_648663_650432 or NZ_AP017367_1_808403_807441 | -